Pentose phosphate pathway in Gardnerella vaginalis
Subsystem of 2702.151 (emmamglass/bacterialvaginosis_interactions), a genome-scale metabolic model of Gardnerella vaginalis. It holds 13 reactions and 17 genes.
The model file names no subsystems; reactions are grouped by the subsystem or pathway that their identifiers have in BiGG, VMH, KEGG or MetaCyc, so a group may be only a fragment of its pathway.
Gene identifiers with a prefix, such as mbj:KQ51_01759, appear to be sequence matches in KEGG and can belong to other species.

- ATP + D-Ribose <=> ADP + ribose-5-phosphate + H+ in the cytosol. Ribokinase (EC 2.7.1.15), encoded by mbj:KQ51_01759 or phau:PH4a_17015 or gva:HMPREF0424_1334 or svi:Svir_18020.
- ATP + ribose-5-phosphate <=> AMP + H+ + PRPP in the cytosol. 5-phosphoribose pyrophosphorylase (EC 2.7.6.1), encoded by gva:HMPREF0424_1175 or gva:HMPREF0424_1015.
- ribose-5-phosphate <=> D-Ribulose5-phosphate in the cytosol. 5-phosphoribose isomerase (EC 5.3.1.6), encoded by gva:HMPREF0424_0296.
- 6-Phospho-D-gluconate + NADP <=> D-Ribulose5-phosphate + NADPH + CO2 in the cytosol. Phosphogluconate Dehydrogenase (Decarboxylating) (EC 1.1.1.351, 1.1.1.44), encoded by gva:HMPREF0424_0180 or snu:SPNA45_01674.
- D-Ribulose5-phosphate <=> D-Xylulose5-phosphate in the cytosol. Erythrose-4-Phosphate Epimerase (EC 5.1.3.1), encoded by gva:HMPREF0424_0803.
- D-Xylulose5-phosphate + alpha-D-Ribose 5-phosphate <=> Glyceraldehyde3-phosphate + Sedoheptulose7-phosphate in the cytosol. Transketolase (EC 2.2.1.1), encoded by gva:HMPREF0424_0902.
- Glyceraldehyde3-phosphate + Sedoheptulose7-phosphate <=> D-fructose-6-phosphate + D-Erythrose4-phosphate in the cytosol. Transaldolase (EC 2.2.1.2), encoded by gva:HMPREF0424_0903.
- D-Xylulose5-phosphate + D-Erythrose4-phosphate <=> Glyceraldehyde3-phosphate + 6-O-phosphonato-beta-D-fructofuranose in the cytosol. D-Fructose 6-phosphate:D-glyceraldehyde-3-phosphate glycolaldehyde transferase (EC 2.2.1.1), encoded by gva:HMPREF0424_0902.
- Phosphate + D-Xylulose5-phosphate => H2O + Glyceraldehyde3-phosphate + Acetylphosphate in the cytosol. D-Xylulose 5-Phosphate D-Glyceraldehyde-3-Phosphate-Lyase (Adding Phosphate; Acetyl-Phosphate-Forming) (EC 4.1.2.22, 4.1.2.9), encoded by gvg:HMPREF0421_20576.
- deoxyribose-5-phosphate + ADP + H+ <=> Thyminose + ATP in the cytosol. Deoxyribokinase (EC 2.7.1.15), encoded by mbj:KQ51_01759 or phau:PH4a_17015 or gva:HMPREF0424_1334 or svi:Svir_18020.
- NADP + beta-D-Glucose 6-phosphate <=> 6-phospho-D-glucono-1-5-lactone + NADPH + H+ in the cytosol. 6-phosphoglucose dehydrogenase (EC 1.1.1.49), encoded by gva:HMPREF0424_0185.
- H2O + 6-phospho-D-glucono-1-5-lactone <=> H+ + 6-Phospho-D-gluconate in the cytosol. 6-Phosphogluconolactonase (EC 3.1.1.31), encoded by gva:HMPREF0424_0183.
- Ribose 1-phosphate <=> alpha-D-Ribose 5-phosphate in the cytosol. Phosphoglucomutase (EC 5.4.2.2, 5.4.2.7), encoded by stur:STURON_00823 or gvg:HMPREF0421_20388.